D-galactonate degradation in an organism or community that the file does not name
Subsystem of 382_genome (pavan-kumar-s/community_modelling), a genome-scale metabolic model of an organism or community that the file does not name. It holds 3 reactions and 4 genes.

- D-Galactonate → H2O + 2-Dehydro-3-deoxy-D-galactonate in the cytosol. D-Galactonate hydro-lyase (EC 4.2.1.140, 4.2.1.6), encoded by NODE_1_2433145_2432000.
- ATP + 2-Dehydro-3-deoxy-D-galactonate → H+ + ADP + 2-Dehydro-3-deoxy-D-galactonate 6-phosphate in the cytosol. ATP:2-dehydro-3-deoxy-galactonokinase (EC 2.7.1.178, 2.7.1.58), encoded by NODE_1_2434621_2433746.
- 2-Dehydro-3-deoxy-D-galactonate 6-phosphate ⇌ Pyruvate + Glyceraldehyde3-phosphate in the cytosol. 2-dehydro-3-deoxy-D-galactonate-6-phosphate D-glyceraldehyde-3-phosphate-lyase (pyruvate-forming) (EC 4.1.2.55, 4.1.2.14), encoded by NODE_1_413075_412437 or NODE_1_2433759_2433145.